One subsystem of AGORA2 Streptococcus agalactiae FSL S3 222, a genome-scale metabolic model of Streptococcus agalactiae FSL S3 222, version 2.01: 120 reactions and 9 genes.

1. 10-methyl-undecanoyl-ACPmalonyl-[acyl-carrier-protein] C-acyltransferase (decarboxylating), EC 2.3.1.41
   10-methyl-undecanoyl-ACP + H+ + Malonyl-[acyl-carrier protein] -> 12-methyl-3-oxo-tridecanoyl-ACP + acyl carrier protein + CO2  (cytosol)
   Genes: (SAG0020_RS0110190 or SAG0020_RS0109160) and SAG0020_RS0110165

2. 12-methyl-3-oxo-tridecanoyl-ACPNADP+ oxidoreductase, EC 1.1.1.100
   12-methyl-3-oxo-tridecanoyl-ACP + H+ + NADPH <-> 12-methyl-3-hydroxy-tridecanoyl-ACP + NADP+  (cytosol)
   Genes: SAG0020_RS0110185 or SAG0020_RS0108445

3. 12-methyl-tridecanoyl-ACPmalonyl-[acyl-carrier-protein] C-acyltransferase (decarboxylating), EC 2.3.1.41
   12-methyl-tridecanoyl-ACP + H+ + Malonyl-[acyl-carrier protein] -> 14-methyl-3-oxo-pentadecanoyl-ACP + acyl carrier protein + CO2  (cytosol)
   Genes: (SAG0020_RS0110190 or SAG0020_RS0109160) and SAG0020_RS0110165

4. 14-methyl-3-oxo-pentadecanoyl-ACPNADP+ oxidoreductase, EC 1.1.1.100
   14-methyl-3-oxo-pentadecanoyl-ACP + H+ + NADPH <-> 14-methyl-3-hydroxy-pentadecanoyl-ACP + NADP+  (cytosol)
   Genes: SAG0020_RS0110185 or SAG0020_RS0108445

5. 2-methylpropionyl-ACPmalonyl-[acyl-carrier-protein] C-acyltransferase (decarboxylating), EC 2.3.1.41
   2-methylpropionyl-ACP,isobutyryl-ACP + H+ + Malonyl-[acyl-carrier protein] -> 4-methyl-3-oxo-pentanoyl-ACP + acyl carrier protein + CO2  (cytosol)
   Genes: (SAG0020_RS0110190 or SAG0020_RS0109160) and SAG0020_RS0110165

6. 4-methyl-3-oxo-pentanoyl-ACPNADP+ oxidoreductase, EC 1.1.1.100
   4-methyl-3-oxo-pentanoyl-ACP + H+ + NADPH <-> 4-methyl-3-hydroxy-pentanoyl-ACP + NADP+  (cytosol)
   Genes: SAG0020_RS0110185 or SAG0020_RS0108445

7. 3-methylbutanoyl-ACPmalonyl-[acyl-carrier-protein] C-acyltransferase (decarboxylating), EC 2.3.1.41
   3-methylbutanoyl-ACP,isovaleryl-ACP + H+ + Malonyl-[acyl-carrier protein] -> 5-methyl-3-oxo-hexanoyl-ACP + acyl carrier protein + CO2  (cytosol)
   Genes: SAG0020_RS0110165 and (SAG0020_RS0109160 or SAG0020_RS0110190)

8. 5-methyl-3-oxo-hexanoyl-ACPNADP+ oxidoreductase, EC 1.1.1.100
   5-methyl-3-oxo-hexanoyl-ACP + H+ + NADPH <-> 5-methyl-3-hydroxy-hexanoyl-ACP + NADP+  (cytosol)
   Genes: SAG0020_RS0108445 or SAG0020_RS0110185

9. 5-methyl-3-hydroxy-hexanoyl-ACP hydro-lyase, EC 4.2.1.59
   5-methyl-3-hydroxy-hexanoyl-ACP -> 5-methyl-trans-hex-2-enoyl-ACP + H2O  (cytosol)

10. 5mthex2eACP[c][e]:nad[c]P+ oxidoreductase (A-specific), EC 1.3.1.10
   5-methyl-trans-hex-2-enoyl-ACP + H+ + NADPH -> 5-methyl-hexanoyl-ACP + NADP+  (cytosol)

11. 5-methyl-hexanoyl-ACPmalonyl-[acyl-carrier-protein] C-acyltransferase (decarboxylating), EC 2.3.1.41
   5-methyl-hexanoyl-ACP + H+ + Malonyl-[acyl-carrier protein] -> 7-methyl-3-oxo-octanoyl-ACP + acyl carrier protein + CO2  (cytosol)
   Genes: (SAG0020_RS0110190 or SAG0020_RS0109160) and SAG0020_RS0110165

12. 7-methyl-3-oxo-octanoyl-ACPNADP+ oxidoreductase, EC 1.1.1.100
   7-methyl-3-oxo-octanoyl-ACP + H+ + NADPH <-> 7-methyl-3-hydroxy-octanoyl-ACP + NADP+  (cytosol)
   Genes: SAG0020_RS0110185 or SAG0020_RS0108445

13. 7-methyl-3-hydroxy-octanoyl-ACP hydro-lyase, EC 4.2.1.59
   7-methyl-3-hydroxy-octanoyl-ACP -> 7-methyl-trans-oct-2-enoyl-ACP + H2O  (cytosol)

14. 7mtoct2eACP[c][e]:nad[c]P+ oxidoreductase (A-specific), EC 1.3.1.10
   7-methyl-trans-oct-2-enoyl-ACP + H+ + NADPH -> 7-methyl-octanoyl-ACP + NADP+  (cytosol)

15. 7-methyl-octanoyl-ACPmalonyl-[acyl-carrier-protein] C-acyltransferase (decarboxylating), EC 2.3.1.41
   7-methyl-octanoyl-ACP + H+ + Malonyl-[acyl-carrier protein] -> 9-methyl-3-oxo-decanoyl-ACP + acyl carrier protein + CO2  (cytosol)
   Genes: SAG0020_RS0110165 and (SAG0020_RS0109160 or SAG0020_RS0110190)

16. 9-methyl-3-oxo-decanoyl-ACPNADP+ oxidoreductase, EC 1.1.1.100
   9-methyl-3-oxo-decanoyl-ACP + H+ + NADPH <-> 9-methyl-3-hydroxy-decanoyl-ACP + NADP+  (cytosol)
   Genes: SAG0020_RS0108445 or SAG0020_RS0110185

17. 9-methyl-3-hydroxy-decanoyl-ACP hydro-lyase, EC 4.2.1.59
   9-methyl-3-hydroxy-decanoyl-ACP -> 9-methyl-trans-dec-2-enoyl-ACP + H2O  (cytosol)

18. 9-methyl-trans-dec-2-enoyl-ACPNAD+ oxidoreductase (A-specific), EC 1.3.1.9
   9-methyl-trans-dec-2-enoyl-ACP + H+ + NADH -> 9-methyl-decanoyl-ACP + NAD+  (cytosol)

19. 9-methyl-decanoyl-ACPmalonyl-[acyl-carrier-protein] C-acyltransferase (decarboxylating), EC 2.3.1.41
   9-methyl-decanoyl-ACP + H+ + Malonyl-[acyl-carrier protein] -> 11-methyl-3-oxo-dodecanoyl-ACP + acyl carrier protein + CO2  (cytosol)
   Genes: SAG0020_RS0110165 and (SAG0020_RS0110190 or SAG0020_RS0109160)

20. 11-methyl-3-oxo-dodecanoyl-ACPNADP+ oxidoreductase, EC 1.1.1.100
   11-methyl-3-oxo-dodecanoyl-ACP + H+ + NADPH <-> 11-methyl-3-hydroxy-dodecanoyl-ACP + NADP+  (cytosol)
   Genes: SAG0020_RS0108445 or SAG0020_RS0110185

21. 11-methyl-3-hydroxy-dodecanoyl-ACP hydro-lyase, EC 4.2.1.59
   11-methyl-3-hydroxy-dodecanoyl-ACP -> 11-methyl-trans-dodec-2-enoyl-ACP + H2O  (cytosol)

22. 11-methyl-trans-dodec-2-enoyl-ACPNAD+ oxidoreductase (A-specific), EC 1.3.1.9
   11-methyl-trans-dodec-2-enoyl-ACP + H+ + NADH -> 11-methyl-dodecanoyl-ACP + NAD+  (cytosol)

23. 11-methyl-dodecanoyl-ACPmalonyl-[acyl-carrier-protein] C-acyltransferase (decarboxylating), EC 2.3.1.41
   11-methyl-dodecanoyl-ACP + H+ + Malonyl-[acyl-carrier protein] -> 13-methyl-3-oxo-tetra-decanoyl-ACP + acyl carrier protein + CO2  (cytosol)
   Genes: SAG0020_RS0110165 and (SAG0020_RS0109160 or SAG0020_RS0110190)

24. 13-methyl-3-oxo-tetra-decanoyl-ACPNADP+ oxidoreductase, EC 1.1.1.100
   13-methyl-3-oxo-tetra-decanoyl-ACP + H+ + NADPH <-> 13-methyl-3-hydroxy-tetra-decanoyl-ACP + NADP+  (cytosol)
   Genes: SAG0020_RS0108445 or SAG0020_RS0110185

25. 13-methyl-3-hydroxy-tetra-decanoyl-ACP hydro-lyase, EC 4.2.1.59
   13-methyl-3-hydroxy-tetra-decanoyl-ACP -> 13-methyl-trans-tetra-dec-2-enoyl-ACP + H2O  (cytosol)

26. 13-methyl-trans-tetra-dec-2-enoyl-ACPNAD+ oxidoreductase (A-specific), EC 1.3.1.9
   13-methyl-trans-tetra-dec-2-enoyl-ACP + H+ + NADH -> 13-methyl-tetra-decanoyl-ACP + NAD+  (cytosol)

27. 13-methyl-tetra-decanoyl-ACPmalonyl-[acyl-carrier-protein] C-acyltransferase (decarboxylating), EC 2.3.1.41
   13-methyl-tetra-decanoyl-ACP + H+ + Malonyl-[acyl-carrier protein] -> 15-methyl-3-oxo-hexa-decanoyl-ACP + acyl carrier protein + CO2  (cytosol)
   Genes: SAG0020_RS0110165 and (SAG0020_RS0110190 or SAG0020_RS0109160)

28. 15-methyl-3-oxo-hexa-decanoyl-ACPNADP+ oxidoreductase, EC 1.1.1.100
   15-methyl-3-oxo-hexa-decanoyl-ACP + H+ + NADPH <-> 15-methyl-3-hydroxy-hexa-decanoyl-ACP + NADP+  (cytosol)
   Genes: SAG0020_RS0108445 or SAG0020_RS0110185

29. 15-methyl-3-hydroxy-hexa-decanoyl-ACP hydro-lyase, EC 4.2.1.59
   15-methyl-3-hydroxy-hexa-decanoyl-ACP -> 15-methyl-trans-hexa-dec-2-enoyl-ACP + H2O  (cytosol)

30. 15mtpalm2eACP[c][e]:nad[c]P+ oxidoreductase (A-specific), EC 1.3.1.10
   15-methyl-trans-hexa-dec-2-enoyl-ACP + H+ + NADPH -> 15-methyl-hexa-decanoyl-ACP + NADP+  (cytosol)

31. 4-methyl-3-oxo-hexanoyl-ACPmalonyl-[acyl-carrier-protein] C-acyltransferase (decarboxylating), EC 2.3.1.41
   2-methylbutanoyl-ACP,2-methylbutyryl-ACP + H+ + Malonyl-[acyl-carrier protein] -> 4-methyl-3-oxo-hexanoyl-ACP + acyl carrier protein + CO2  (cytosol)
   Genes: SAG0020_RS0110165 and (SAG0020_RS0109160 or SAG0020_RS0110190)

32. 4-methyl-3-oxo-hexanoyl-ACPNADP+ oxidoreductase, EC 1.1.1.100
   4-methyl-3-oxo-hexanoyl-ACP + H+ + NADPH <-> 4-methyl-3-hydroxy-hexanoyl-ACP + NADP+  (cytosol)
   Genes: SAG0020_RS0108445 or SAG0020_RS0110185

33. 4-methyl-3-hydroxy-hexanoyl-ACP hydro-lyase, EC 4.2.1.59
   4-methyl-3-hydroxy-hexanoyl-ACP -> 4-methyl-trans-hex-2-enoyl-ACP + H2O  (cytosol)

34. 4mthex2eACP[c][e]:nad[c]P+ oxidoreductase (A-specific), EC 1.3.1.10
   4-methyl-trans-hex-2-enoyl-ACP + H+ + NADPH -> 4-methyl-hexanoyl-ACP + NADP+  (cytosol)

35. 4-methyl-hexanoyl-ACPmalonyl-[acyl-carrier-protein] C-acyltransferase (decarboxylating), EC 2.3.1.41
   4-methyl-hexanoyl-ACP + H+ + Malonyl-[acyl-carrier protein] -> 6-methyl-3-oxo-octanoyl-ACP + acyl carrier protein + CO2  (cytosol)
   Genes: (SAG0020_RS0110190 or SAG0020_RS0109160) and SAG0020_RS0110165

36. 6-methyl-3-oxo-octanoyl-ACPNADP+ oxidoreductase, EC 1.1.1.100
   6-methyl-3-oxo-octanoyl-ACP + H+ + NADPH <-> 6-methyl-3-hydroxy-octanoyl-ACP + NADP+  (cytosol)
   Genes: SAG0020_RS0108445 or SAG0020_RS0110185

37. 6-methyl-3-hydroxy-octanoyl-ACP hydro-lyase, EC 4.2.1.59
   6-methyl-3-hydroxy-octanoyl-ACP -> 6-methyl-trans-oct-2-enoyl-ACP + H2O  (cytosol)

38. 6-methyl-trans-oct-2-enoyl-ACPNAD+ oxidoreductase (A-specific), EC 1.3.1.9
   6-methyl-trans-oct-2-enoyl-ACP + H+ + NADH -> 6-methyl-octanoyl-ACP + NAD+  (cytosol)

39. 6-methyl-octanoyl-ACPmalonyl-[acyl-carrier-protein] C-acyltransferase (decarboxylating), EC 2.3.1.41
   6-methyl-octanoyl-ACP + H+ + Malonyl-[acyl-carrier protein] -> 8-methyl-3-oxo-decanoyl-ACP + acyl carrier protein + CO2  (cytosol)
   Genes: SAG0020_RS0110165 and (SAG0020_RS0109160 or SAG0020_RS0110190)

40. 8-methyl-3-oxo-decanoyl-ACPNADP+ oxidoreductase, EC 1.1.1.100
   8-methyl-3-oxo-decanoyl-ACP + H+ + NADPH <-> 8-methyl-3-hydroxy-decanoyl-ACP + NADP+  (cytosol)
   Genes: SAG0020_RS0108445 or SAG0020_RS0110185

41. 8-methyl-3-hydroxy-decanoyl-ACP hydro-lyase, EC 4.2.1.59
   8-methyl-3-hydroxy-decanoyl-ACP -> 8-methyl-trans-dec-2-enoyl-ACP + H2O  (cytosol)

42. 8-methyl-trans-dec-2-enoyl-ACPNAD+ oxidoreductase (A-specific), EC 1.3.1.9
   8-methyl-trans-dec-2-enoyl-ACP + H+ + NADH -> 8-methyl-decanoyl-ACP + NAD+  (cytosol)

43. 8-methyl-decanoyl-ACPmalonyl-[acyl-carrier-protein] C-acyltransferase (decarboxylating), EC 2.3.1.41
   8-methyl-decanoyl-ACP + H+ + Malonyl-[acyl-carrier protein] -> 10-methyl-3-oxo-dodecanoyl-ACP + acyl carrier protein + CO2  (cytosol)
   Genes: (SAG0020_RS0110190 or SAG0020_RS0109160) and SAG0020_RS0110165

44. 10-methyl-3-oxo-dodecanoyl-ACPNADP+ oxidoreductase, EC 1.1.1.100
   10-methyl-3-oxo-dodecanoyl-ACP + H+ + NADPH <-> 10-methyl-3-hydroxy-dodecanoyl-ACP + NADP+  (cytosol)
   Genes: SAG0020_RS0108445 or SAG0020_RS0110185

45. 10-methyl-3-hydroxy-dodecanoyl-ACP hydro-lyase, EC 4.2.1.59
   10-methyl-3-hydroxy-dodecanoyl-ACP -> 10-methyl-trans-dodec-2-enoyl-ACP + H2O  (cytosol)

46. 10mtddec2eACP[c][e]:nad[c]P+ oxidoreductase (A-specific), EC 1.3.1.10
   10-methyl-trans-dodec-2-enoyl-ACP + H+ + NADPH -> 10-methyl-dodecanoyl-ACP + NADP+  (cytosol)

47. 10-methyl-dodecanoyl-ACPmalonyl-[acyl-carrier-protein] C-acyltransferase (decarboxylating), EC 2.3.1.41
   10-methyl-dodecanoyl-ACP + H+ + Malonyl-[acyl-carrier protein] -> 12-methyl-3-oxo-tetra-decanoyl-ACP + acyl carrier protein + CO2  (cytosol)
   Genes: SAG0020_RS0110165 and (SAG0020_RS0109160 or SAG0020_RS0110190)

48. 12-methyl-3-oxo-tetra-decanoyl-ACPNADP+ oxidoreductase, EC 1.1.1.100
   12-methyl-3-oxo-tetra-decanoyl-ACP + H+ + NADPH <-> 12-methyl-3-hydroxy-tetra-decanoyl-ACP + NADP+  (cytosol)
   Genes: SAG0020_RS0110185 or SAG0020_RS0108445

49. 12-methyl-3-hydroxy-tetra-decanoyl-ACP hydro-lyase, EC 4.2.1.59
   12-methyl-3-hydroxy-tetra-decanoyl-ACP -> 12-methyl-trans-tetra-dec-2-enoyl-ACP + H2O  (cytosol)

50. 12-methyl-trans-tetra-dec-2-enoyl-ACPNAD+ oxidoreductase (A-specific), EC 1.3.1.9
   12-methyl-trans-tetra-dec-2-enoyl-ACP + H+ + NADH -> 12-methyl-tetra-decanoyl-ACP + NAD+  (cytosol)

51. 12-methyl-tetra-decanoyl-ACPmalonyl-[acyl-carrier-protein] C-acyltransferase (decarboxylating), EC 2.3.1.41
   12-methyl-tetra-decanoyl-ACP + H+ + Malonyl-[acyl-carrier protein] -> 14-methyl-3-oxo-hexa-decanoyl-ACP + acyl carrier protein + CO2  (cytosol)
   Genes: (SAG0020_RS0109160 or SAG0020_RS0110190) and SAG0020_RS0110165

52. 14-methyl-3-oxo-hexa-decanoyl-ACPNADP+ oxidoreductase, EC 1.1.1.100
   14-methyl-3-oxo-hexa-decanoyl-ACP + H+ + NADPH <-> 14-methyl-3-hydroxy-hexa-decanoyl-ACP + NADP+  (cytosol)
   Genes: SAG0020_RS0110185 or SAG0020_RS0108445

53. 14-methyl-3-hydroxy-hexa-decanoyl-ACP hydro-lyase, EC 4.2.1.59
   14-methyl-3-hydroxy-hexa-decanoyl-ACP -> 14-methyl-trans-hexa-dec-2-enoyl-ACP + H2O  (cytosol)

54. 14mtpalm2eACP[c][e]:nad[c]P+ oxidoreductase (A-specific), EC 1.3.1.10
   14-methyl-trans-hexa-dec-2-enoyl-ACP + H+ + NADPH -> 14-methyl-hexa-decanoyl-ACP + NADP+  (cytosol)

55. 4-methyl-pentanoyl-ACPmalonyl-[acyl-carrier-protein] C-acyltransferase (decarboxylating), EC 2.3.1.41
   4-methyl-pentanoyl-ACP + H+ + Malonyl-[acyl-carrier protein] -> 6-methyl-3-oxo-heptanoyl-ACP + acyl carrier protein + CO2  (cytosol)
   Genes: (SAG0020_RS0109160 or SAG0020_RS0110190) and SAG0020_RS0110165

56. 6-methyl-3-oxo-heptanoyl-ACPNADP+ oxidoreductase, EC 1.1.1.100
   6-methyl-3-oxo-heptanoyl-ACP + H+ + NADPH <-> 6-methyl-3-hydroxy-heptanoyl-ACP + NADP+  (cytosol)
   Genes: SAG0020_RS0108445 or SAG0020_RS0110185

57. 6-methyl-heptanoyl-ACPmalonyl-[acyl-carrier-protein] C-acyltransferase (decarboxylating), EC 2.3.1.41
   6-methyl-heptanoyl-ACP + H+ + Malonyl-[acyl-carrier protein] -> 8-methyl-3-oxo-nonanoyl-ACP + acyl carrier protein + CO2  (cytosol)
   Genes: (SAG0020_RS0110190 or SAG0020_RS0109160) and SAG0020_RS0110165

58. 8-methyl-3-oxo-nonanoyl-ACPNADP+ oxidoreductase, EC 1.1.1.100
   8-methyl-3-oxo-nonanoyl-ACP + H+ + NADPH <-> 8-methyl-3-hydroxy-nonanoyl-ACP + NADP+  (cytosol)
   Genes: SAG0020_RS0108445 or SAG0020_RS0110185

59. 8-methyl-nonanoyl-ACPmalonyl-[acyl-carrier-protein] C-acyltransferase (decarboxylating), EC 2.3.1.41
   8-methyl-nonanoyl-ACP + H+ + Malonyl-[acyl-carrier protein] -> 10-methyl-3-oxo-undecanoyl-ACP + acyl carrier protein + CO2  (cytosol)
   Genes: SAG0020_RS0110165 and (SAG0020_RS0109160 or SAG0020_RS0110190)

60. 10-methyl-3-oxo-undecanoyl-ACPNADP+ oxidoreductase, EC 1.1.1.100
   10-methyl-3-oxo-undecanoyl-ACP + H+ + NADPH <-> 10-methyl-3-hydroxy-undecanoyl-ACP + NADP+  (cytosol)
   Genes: SAG0020_RS0110185 or SAG0020_RS0108445

61. 3-hydroxyacyl-CoA dehydratase (3-hydroxyisobutyryl-CoA), EC 4.2.1.17
   2-Methylprop-2-enoyl-CoA + H2O -> (S)-3-Hydroxyisobutyryl-CoA  (cytosol)
   Genes: WP_000667365.1

62. 2-Methylprop-2-enoyl-CoA (2-Methylbut-2-enoyl-CoA), EC 4.2.1.17
   2-methylcrotonoyl-CoA(4-) + H2O <-> (2S,3S)-3-hydroxy-2-methylbutanoyl-CoA(4-)  (cytosol)
   Genes: WP_000667365.1

63. 3-hydroxyacyl-CoA dehydrogenase (2-Methylacetoacetyl-CoA), EC 1.1.1.35
   (2S,3S)-3-hydroxy-2-methylbutanoyl-CoA(4-) + NAD+ <-> 2-methylacetoacetyl-CoA(4-) + H+ + NADH  (cytosol)
   Genes: (SAG0020_RS0107445 and unknown gene) or SAG0020_RS0107445

64. Fatty-Acid- Coenzyme A Ligase (Tetradecanoate), EC 6.2.1.3
   ATP + CoA + tetradecanoate (n-C14:0) -> AMP + Diphosphate + Tetradecanoyl-CoA (n-C14:0CoA)  (cytosol)
   Genes: WP_000894041.1 or SAG0020_RS0110890

65. C160 Fatty Acid Activation, EC 6.2.1.3
   ATP + CoA + Hexadecanoate (n-C16:0) -> AMP + Palmitoyl-CoA (n-C16:0CoA) + Diphosphate  (cytosol)
   Genes: SAG0020_RS0110890 or WP_000894041.1

66. Fatty-Acid- Coenzyme A Ligase (Hexadecenoate)
   ATP + CoA + Hexadecenoate (n-C16:1) <-> AMP + Hexadecenoyl-CoA (n-C16:1CoA) + Diphosphate  (cytosol)
   Genes: SAG0020_RS0110890 or WP_000894041.1

67. C180 Fatty Acid Activation, EC 6.2.1.3
   ATP + CoA + octadecanoate (n-C18:0) -> AMP + Diphosphate + Stearoyl-CoA (n-C18:0CoA)  (cytosol)
   Genes: SAG0020_RS0110890 or WP_000894041.1

68. C181 Fatty Acid Activation, EC 6.2.1.3
   ATP + CoA + octadecenoate (n-C18:1) -> AMP + Octadecenoyl-CoA (n-C18:1CoA) + Diphosphate  (cytosol)
   Genes: SAG0020_RS0110890 or WP_000894041.1

69. fatty-acid--CoA ligase (ANTEISO15), EC 6.2.1.3
   ATP + CoA + Fatty acid (Anteiso-C15:0) <-> fa4coa,Anteiso-C15:0 CoA Anteisopentadecanoyl-CoA + AMP + Diphosphate  (cytosol)
   Genes: WP_000894041.1 or SAG0020_RS0110890

70. fatty-acid--CoA ligase (ANTEISO17), EC 6.2.1.3
   ATP + CoA + Fatty acid (Anteiso-C17:0) <-> fa12coa,Anteiso-C17:0 CoA Anteisoheptadecanoyl-CoA + AMP + Diphosphate  (cytosol)
   Genes: SAG0020_RS0110890 or WP_000894041.1

71. fatty-acid--CoA ligase (ISO14), EC 6.2.1.3
   ATP + CoA + Fatty acid (Iso-C14:0) <-> AMP + fa1coa,Iso-C14:0 CoA Isotetradecanoyl-CoA + Diphosphate  (cytosol)
   Genes: SAG0020_RS0110890 or WP_000894041.1

72. fatty-acid--CoA ligase (ISO15), EC 6.2.1.3
   ATP + CoA + Fatty acid (Iso-C15:0) <-> AMP + fa3coa,Iso-C15:0 CoA Isopentadecanoyl-CoA + Diphosphate  (cytosol)
   Genes: WP_000894041.1 or SAG0020_RS0110890

73. fatty-acid--CoA ligase (ISO16), EC 6.2.1.3
   ATP + CoA + Fatty acid (iso-C16:0) <-> AMP + fa6coa,Iso-C16:0 CoA Isohexadecanoyl-CoA + Diphosphate  (cytosol)
   Genes: SAG0020_RS0110890 or WP_000894041.1

74. fatty-acid--CoA ligase (ISO17), EC 6.2.1.3
   ATP + CoA + Fatty acid (Iso-C17:0) <-> AMP + fa11coa, Iso-C17:0 CoA Isoheptadecanoyl-CoA + Diphosphate  (cytosol)
   Genes: SAG0020_RS0110890 or WP_000894041.1

75. 3-hydroxyacyl-CoA dehydrogenase (acetoacetyl-CoA), EC 1.1.1.35
   Acetoacetyl-CoA + H+ + NADH <-> (S)-3-hydroxybutanoyl-CoA(4-) + NAD+  (cytosol)
   Genes: (unknown gene and SAG0020_RS0107445) or SAG0020_RS0107445

76. 3-hydroxyacyl-CoA dehydratase (3-hydroxybutanoyl-CoA), EC 4.2.1.17
   (S)-3-hydroxybutanoyl-CoA(4-) <-> crotonoyl-CoA(4-) + H2O  (cytosol)
   Genes: WP_000667365.1

77. 3-hydroxyacyl-CoA dehydrogenase (3-oxohexanoyl-CoA), EC 1.1.1.35
   3-Oxohexanoyl-CoA + H+ + NADH <-> (S)-3-Hydroxyhexanoyl-CoA + NAD+  (cytosol)
   Genes: (SAG0020_RS0107445 and unknown gene) or SAG0020_RS0107445

78. 3-hydroxyacyl-CoA dehydrogenase (3-oxooctanoyl-CoA), EC 1.1.1.35
   3-Oxooctanoyl-CoA + H+ + NADH <-> (S)-3-Hydroxyoctanoyl-CoA + NAD+  (cytosol)
   Genes: (SAG0020_RS0107445 and unknown gene) or SAG0020_RS0107445

79. 3-hydroxyacyl-CoA dehydratase (3-hydroxyoctanoyl-CoA), EC 4.2.1.17
   (S)-3-Hydroxyoctanoyl-CoA <-> H2O + trans-Oct-2-enoyl-CoA  (cytosol)
   Genes: WP_000667365.1

80. 3-hydroxyacyl-CoA dehydrogenase (3-oxodecanoyl-CoA), EC 1.1.1.35
   3-Oxodecanoyl-CoA + H+ + NADH <-> (S)-3-Hydroxydecanoyl-CoA + NAD+  (cytosol)
   Genes: (unknown gene and SAG0020_RS0107445) or SAG0020_RS0107445

81. 3-hydroxyacyl-CoA dehydratase (3-hydroxydecanoyl-CoA), EC 4.2.1.17
   (S)-3-Hydroxydecanoyl-CoA <-> trans-Dec-2-enoyl-CoA + H2O  (cytosol)
   Genes: WP_000667365.1

82. 3-hydroxyacyl-CoA dehydrogenase (3-oxododecanoyl-CoA), EC 1.1.1.35
   3-Oxododecanoyl-CoA + H+ + NADH <-> (S)-3-Hydroxydodecanoyl-CoA + NAD+  (cytosol)
   Genes: (SAG0020_RS0107445 and unknown gene) or SAG0020_RS0107445

83. 3-hydroxyacyl-CoA dehydratase (3-hydroxydodecanoyl-CoA), EC 4.2.1.17
   (S)-3-Hydroxydodecanoyl-CoA <-> trans-Dodec-2-enoyl-CoA + H2O  (cytosol)
   Genes: WP_000667365.1

84. 3-hydroxyacyl-CoA dehydrogenase (3-oxotetradecanoyl-CoA), EC 1.1.1.35
   3-Oxotetradecanoyl-CoA + H+ + NADH <-> (S)-3-Hydroxytetradecanoyl-CoA + NAD+  (cytosol)
   Genes: (SAG0020_RS0107445 and unknown gene) or SAG0020_RS0107445

85. 3-hydroxyacyl-CoA dehydratase (3-hydroxytetradecanoyl-CoA), EC 4.2.1.17
   (S)-3-Hydroxytetradecanoyl-CoA <-> H2O + trans-Tetradec-2-enoyl-CoA  (cytosol)
   Genes: WP_000667365.1

86. 3-hydroxyacyl-CoA dehydrogenase (3-oxohexadecanoyl-CoA), EC 1.1.1.35
   3-oxopalmitoyl-CoA(4-) + H+ + NADH <-> (S)-3-Hydroxyhexadecanoyl-CoA + NAD+  (cytosol)
   Genes: (SAG0020_RS0107445 and unknown gene) or SAG0020_RS0107445

87. 3-hydroxyacyl-CoA dehydratase (3-hydroxyhexadecanoyl-CoA), EC 4.2.1.17
   (S)-3-Hydroxyhexadecanoyl-CoA <-> H2O + trans-Hexadec-2-enoyl-CoA  (cytosol)
   Genes: WP_000667365.1

88. 3-hydroxyadipyl-CoA dehydrogenase (NADH), EC 1.1.1.35
   (3S)-3-Hydroxyadipyl-CoA + NAD+ -> H+ + NADH + 3-Oxoadipyl-CoA  (cytosol)
   Genes: (SAG0020_RS0107445 and unknown gene) or SAG0020_RS0107445

89. beta-ketoacyl-ACP synthase, EC 2.3.1.41
   Acetyl-ACP + H+ + Malonyl-[acyl-carrier protein] -> acyl carrier protein + Acetoacetyl-ACP + CO2  (cytosol)
   Genes: SAG0020_RS0110165 and (SAG0020_RS0110190 or SAG0020_RS0109160)

90. 3-oxoacyl-[acyl-carrier-protein] reductase (n-C4:0), EC 1.1.1.100
   Acetoacetyl-ACP + H+ + NADPH <-> (3R)-3-Hydroxyacyl-[acyl-carrier protein] + NADP+  (cytosol)
   Genes: SAG0020_RS0108445 or SAG0020_RS0110185

91. 3-hydroxyacyl-[acyl-carrier-protein] dehydratase (n-C4:0), EC 4.2.1.59
   (3R)-3-Hydroxyacyl-[acyl-carrier protein] -> But-2-enoyl-[acyl-carrier protein] + H2O  (cytosol)

92. enoyl-[acyl-carrier-protein] reductase (NADH) (n-C4:0), EC 1.3.1.9
   But-2-enoyl-[acyl-carrier protein] + H+ + NADH -> Butyryl-ACP (n-C4:0ACP) + NAD+  (cytosol)

93. 3-oxoacyl-[acyl-carrier-protein] synthase (n-C6:0), EC 2.3.1.41
   Butyryl-ACP (n-C4:0ACP) + H+ + Malonyl-[acyl-carrier protein] -> 3-Oxohexanoyl-[acyl-carrier protein] + acyl carrier protein + CO2  (cytosol)
   Genes: (SAG0020_RS0110190 or SAG0020_RS0109160) and SAG0020_RS0110165

94. 3-oxoacyl-[acyl-carrier-protein] reductase (n-C6:0), EC 1.1.1.100
   3-Oxohexanoyl-[acyl-carrier protein] + H+ + NADPH <-> (R)-3-Hydroxyhexanoyl-[acyl-carrier protein] + NADP+  (cytosol)
   Genes: SAG0020_RS0110185 or SAG0020_RS0108445

95. 3-hydroxyacyl-[acyl-carrier-protein] dehydratase (n-C6:0), EC 4.2.1.59
   (R)-3-Hydroxyhexanoyl-[acyl-carrier protein] -> H2O + trans-Hex-2-enoyl-[acyl-carrier protein]  (cytosol)

96. enoyl-[acyl-carrier-protein] reductase (NADH) (n-C6:0), EC 1.3.1.9
   H+ + NADH + trans-Hex-2-enoyl-[acyl-carrier protein] -> Hexanoyl-ACP (n-C6:0ACP) + NAD+  (cytosol)

97. 3-oxoacyl-[acyl-carrier-protein] synthase (n-C8:0), EC 2.3.1.41
   H+ + Hexanoyl-ACP (n-C6:0ACP) + Malonyl-[acyl-carrier protein] -> 3-Oxooctanoyl-[acyl-carrier protein] + acyl carrier protein + CO2  (cytosol)
   Genes: (SAG0020_RS0109160 or SAG0020_RS0110190) and SAG0020_RS0110165

98. 3-oxoacyl-[acyl-carrier-protein] reductase (n-C8:0), EC 1.1.1.100
   3-Oxooctanoyl-[acyl-carrier protein] + H+ + NADPH <-> (R)-3-Hydroxyoctanoyl-[acyl-carrier protein] + NADP+  (cytosol)
   Genes: SAG0020_RS0108445 or SAG0020_RS0110185

99. 3-hydroxyacyl-[acyl-carrier-protein] dehydratase (n-C8:0), EC 4.2.1.59
   (R)-3-Hydroxyoctanoyl-[acyl-carrier protein] -> H2O + trans-Oct-2-enoyl-[acyl-carrier protein]  (cytosol)

100. enoyl-[acyl-carrier-protein] reductase (NADH) (n-C8:0), EC 1.3.1.9
   H+ + NADH + trans-Oct-2-enoyl-[acyl-carrier protein] -> NAD+ + Octanoyl-ACP (n-C8:0ACP)  (cytosol)

101. 3-oxoacyl-[acyl-carrier-protein] synthase (n-C10:0), EC 2.3.1.41
   H+ + Malonyl-[acyl-carrier protein] + Octanoyl-ACP (n-C8:0ACP) -> 3-Oxodecanoyl-[acyl-carrier protein] + acyl carrier protein + CO2  (cytosol)
   Genes: (SAG0020_RS0109160 or SAG0020_RS0110190) and SAG0020_RS0110165

102. 3-oxoacyl-[acyl-carrier-protein] reductase (n-C10:0), EC 1.1.1.100
   3-Oxodecanoyl-[acyl-carrier protein] + H+ + NADPH <-> (R)-3-Hydroxydecanoyl-[acyl-carrier protein] + NADP+  (cytosol)
   Genes: SAG0020_RS0108445 or SAG0020_RS0110185

103. 3-hydroxyacyl-[acyl-carrier-protein] dehydratase (n-C10:0), EC 4.2.1.59
   (R)-3-Hydroxydecanoyl-[acyl-carrier protein] -> H2O + trans-Dec-2-enoyl-[acyl-carrier protein]  (cytosol)

104. enoyl-[acyl-carrier-protein] reductase (NADH) (n-C10:0), EC 1.3.1.9
   H+ + NADH + trans-Dec-2-enoyl-[acyl-carrier protein] -> Decanoyl-ACP (n-C10:0ACP) + NAD+  (cytosol)

105. 3-oxoacyl-[acyl-carrier-protein] synthase (n-C12:0), EC 2.3.1.41
   Decanoyl-ACP (n-C10:0ACP) + H+ + Malonyl-[acyl-carrier protein] -> 3-Oxododecanoyl-[acyl-carrier protein] + acyl carrier protein + CO2  (cytosol)
   Genes: (SAG0020_RS0110190 or SAG0020_RS0109160) and SAG0020_RS0110165

106. 3-oxoacyl-[acyl-carrier-protein] reductase (n-C12:0), EC 1.1.1.100
   3-Oxododecanoyl-[acyl-carrier protein] + H+ + NADPH <-> (R)-3-Hydroxydodecanoyl-[acyl-carrier protein] + NADP+  (cytosol)
   Genes: SAG0020_RS0110185 or SAG0020_RS0108445

107. 3-hydroxyacyl-[acyl-carrier-protein] dehydratase (n-C12:0), EC 4.2.1.59
   (R)-3-Hydroxydodecanoyl-[acyl-carrier protein] -> H2O + trans-Dodec-2-enoyl-[acyl-carrier protein]  (cytosol)

108. enoyl-[acyl-carrier-protein] reductase (NADH) (n-C12:0), EC 1.3.1.9
   H+ + NADH + trans-Dodec-2-enoyl-[acyl-carrier protein] -> Dodecanoyl-ACP (n-C12:0ACP) + NAD+  (cytosol)

109. 3-oxoacyl-[acyl-carrier-protein] synthase (n-C14:0), EC 2.3.1.41
   Dodecanoyl-ACP (n-C12:0ACP) + H+ + Malonyl-[acyl-carrier protein] -> 3-Oxotetradecanoyl-[acyl-carrier protein] + acyl carrier protein + CO2  (cytosol)
   Genes: SAG0020_RS0110165 and (SAG0020_RS0110190 or SAG0020_RS0109160)

110. 3-oxoacyl-[acyl-carrier-protein] reductase (n-C14:0), EC 1.1.1.100
   3-Oxotetradecanoyl-[acyl-carrier protein] + H+ + NADPH <-> (R)-3-Hydroxytetradecanoyl-[acyl-carrier protein] + NADP+  (cytosol)
   Genes: SAG0020_RS0110185 or SAG0020_RS0108445

111. 3-hydroxyacyl-[acyl-carrier-protein] dehydratase (n-C14:0), EC 4.2.1.59
   (R)-3-Hydroxytetradecanoyl-[acyl-carrier protein] -> H2O + trans-Tetradec-2-enoyl-[acyl-carrier protein]  (cytosol)

112. enoyl-[acyl-carrier-protein] reductase (NADH) (n-C14:0), EC 1.3.1.9
   H+ + NADH + trans-Tetradec-2-enoyl-[acyl-carrier protein] -> Myristoyl-ACP (n-C14:0ACP) + NAD+  (cytosol)

113. 3-oxoacyl-[acyl-carrier-protein] synthase (n-C16:0), EC 2.3.1.41
   H+ + Malonyl-[acyl-carrier protein] + Myristoyl-ACP (n-C14:0ACP) -> 3-Oxohexadecanoyl-[acyl-carrier protein] + acyl carrier protein + CO2  (cytosol)
   Genes: SAG0020_RS0110165 and (SAG0020_RS0109160 or SAG0020_RS0110190)

114. 3-oxoacyl-[acyl-carrier-protein] reductase (n-C16:0), EC 1.1.1.100
   3-Oxohexadecanoyl-[acyl-carrier protein] + H+ + NADPH <-> R-3-hydroxypalmitoyl-[acyl-carrier protein] + NADP+  (cytosol)
   Genes: SAG0020_RS0108445 or SAG0020_RS0110185

115. 3-hydroxyacyl-[acyl-carrier-protein] dehydratase (n-C16:0), EC 4.2.1.59
   R-3-hydroxypalmitoyl-[acyl-carrier protein] -> H2O + trans-Hexadec-2-enoyl-[acyl-carrier protein]  (cytosol)

116. enoyl-[acyl-carrier-protein] reductase (NADH) (n-C16:0), EC 1.3.1.9
   H+ + NADH + trans-Hexadec-2-enoyl-[acyl-carrier protein] -> NAD+ + Palmitoyl-ACP (n-C16:0ACP)  (cytosol)

117. 3-oxoacyl-[acyl-carrier-protein] synthase (n-C18:0), EC 2.3.1.41
   H+ + Malonyl-[acyl-carrier protein] + Palmitoyl-ACP (n-C16:0ACP) -> 3-Oxooctadecanoyl-[acyl-carrier protein] + acyl carrier protein + CO2  (cytosol)
   Genes: SAG0020_RS0110165 and (SAG0020_RS0110190 or SAG0020_RS0109160)

118. 3-oxoacyl-[acyl-carrier-protein] reductase (n-C18:0), EC 1.1.1.100
   3-Oxooctadecanoyl-[acyl-carrier protein] + H+ + NADPH <-> (R)-3-Hydroxyoctadecanoyl-[acyl-carrier protein] + NADP+  (cytosol)
   Genes: SAG0020_RS0110185 or SAG0020_RS0108445

119. 3-hydroxyacyl-[acyl-carrier-protein] dehydratase (n-C18:0), EC 4.2.1.59
   (R)-3-Hydroxyoctadecanoyl-[acyl-carrier protein] -> H2O + trans-octadec-2-enoyl-[acyl-carrier protein]  (cytosol)

120. enoyl-[acyl-carrier-protein] reductase (NADH) (n-C18:0), EC 1.3.1.9
   H+ + NADH + trans-octadec-2-enoyl-[acyl-carrier protein] -> NAD+ + Octadecanoyl-ACP (n-C18:0ACP)  (cytosol)

Subsystem: Fatty acid synthesis